Methane metabolism in Fervidobacterium nodosum (strain ATCC 35602 / DSM 5306 / Rt17-B1)
Subsystem of Path2Models BMID000000141605, a genome-scale metabolic model of Fervidobacterium nodosum (strain ATCC 35602 / DSM 5306 / Rt17-B1). It holds 22 reactions and 45 genes.
The model assigns no subsystems; reactions are grouped by the KEGG pathway of their KEGG reaction, so a group may be only a fragment of its pathway. Arrows are two-way because the pipeline did not curate directions.

- D-fructofuranose 1,6-bisphosphate(4-) <=> D-glyceraldehyde 3-phosphate + glycerone phosphate in the intracellular. D-fructose-1,6-bisphosphate D-glyceraldehyde-3-phosphate-lyase (glycerone-phosphate-forming) (EC 4.1.2.13), encoded by Fnod_0761 or MetaCyc_GC5M_781_MONOMER.
- H(+) + D-fructofuranose 1,6-bisphosphate(4-) + ADP <=> ATP + beta-D-fructofuranose 6-phosphate(2-) in the intracellular. ATP:D-fructose-6-phosphate 1-phosphotransferase (EC 2.7.1.11), encoded by Fnod_1343 or Fnod_1351 or Fnod_1550 or Fnod_1661 or MetaCyc_GC5M_1603_MONOMER or MetaCyc_GC5M_1394_MONOMER or MetaCyc_GC5M_1716_MONOMER.
- H2O + D-fructofuranose 1,6-bisphosphate(4-) <=> beta-D-fructofuranose 6-phosphate(2-) + phosphate in the intracellular. D-Fructose-1,6-bisphosphate 1-phosphohydrolase (EC 3.1.3.11), encoded by Fnod_1343 or Fnod_1351 or Fnod_1550 or Fnod_1661 or MetaCyc_GC5M_1502_MONOMER.
- CoA + acetyl phosphate(2-) <=> acetyl-CoA(4-) + phosphate in the intracellular. acetyl-CoA:phosphate acetyltransferase (EC 2.3.1.8), encoded by Fnod_1199 or MetaCyc_GC5M_1250_MONOMER.
- H(+) + CO(2) + reduced ferredoxin + acetyl-CoA(4-) <=> CoA + oxidized ferredoxin + pyruvate in the intracellular. pyruvate:ferredoxin 2-oxidoreductase (CoA-acetylating) (EC 1.2.7.-, 1.2.7.1), encoded by Fnod_0863 or Fnod_0864 or Fnod_0865 or Fnod_0866 or Fnod_0230 or MetaCyc_GC5M_46_MONOMER or MetaCyc_GC5M_56_MONOMER or MetaCyc_GC5M_115_MONOMER or MetaCyc_GC5M_895_MONOMER or MetaCyc_GC5M_896_MONOMER.
- H2O + pyruvate + ATP <=> 2 H(+) + AMP + phosphoenolpyruvate + phosphate in the intracellular. ATP:pyruvate,water phosphotransferase (EC 2.7.9.2), encoded by MetaCyc_GC5M_615_MONOMER.
- H2O + phosphoenolpyruvate <=> 2-phospho-D-glycerate in the intracellular. 2-phospho-D-glycerate hydro-lyase (phosphoenolpyruvate-forming) (EC 4.2.1.11), encoded by Fnod_1726 or MetaCyc_GC5M_1781_MONOMER.
- 3-phospho-D-glycerate <=> 2-phospho-D-glycerate in the intracellular. 2-Phospho-D-glycerate 2,3-phosphomutase (EC 5.4.2.1, 5.4.2.4), encoded by Fnod_0369 or Fnod_0732 or MetaCyc_GC5M_376_MONOMER or MetaCyc_GC5M_745_MONOMER.
- H(+) + 2-phospho-D-glycerate + ADP <=> D-glycerate + ATP in the intracellular. ATP:(R)-glycerate 2-phosphotransferase (EC 2.7.1.165, 2.7.1.31), encoded by MetaCyc_GC5M_1304_MONOMER.
- H(+) + NADH(2-) + 3-hydroxypyruvate <=> D-glycerate + NAD(+) in the intracellular. D-Glycerate:NAD+ 2-oxidoreductase (EC 1.1.1.26, 1.1.1.29, 1.1.1.79, 1.1.1.81), encoded by Fnod_1253 or Fnod_1147.
- H(+) + NADH(2-) + 3-phospho-hydroxypyruvate <=> 3-phospho-D-glycerate + NAD(+) in the intracellular. 3-Phospho-D-glycerate:NAD+ 2-oxidoreductase (EC 1.1.1.95), encoded by Fnod_0103 or MetaCyc_GC5M_105_MONOMER.
- H(+) + NADH(2-) + oxaloacetate <=> NAD(+) + (S)-malate in the intracellular. (S)-malate:NAD+ oxidoreductase (EC 1.1.1.299, 1.1.1.37, 1.1.1.38), encoded by MetaCyc_GC5M_119_MONOMER.
- CoA + ATP + (S)-malate <=> (S)-malyl-CoA + ADP + phosphate in the intracellular. (S)-Malate:CoA ligase (ADP-forming) (EC 6.2.1.9), encoded by MetaCyc_GC5M_1429_MONOMER.
- acetyl-CoA(4-) + glyoxylate <=> (S)-malyl-CoA in the intracellular. (3S)-3-carboxy-3-hydroxypropanoyl-CoA glyoxylate-lyase (acetyl-CoA-forming) (EC 4.1.3.24), no gene assigned.
- H(+) + oxaloacetate + phosphate <=> CO(2) + H2O + phosphoenolpyruvate in the intracellular. phosphate:oxaloacetate carboxy-lyase (adding phosphate;phosphoenolpyruvate-forming) (EC 4.1.1.31), encoded by Fnod_1444.
- acetyl phosphate(2-) + ADP <=> acetate + ATP in the intracellular. ATP:acetate phosphotransferase (EC 2.7.2.1, 2.7.2.15), encoded by Fnod_0760 or MetaCyc_GC5M_780_MONOMER.
- (2R)-2-O-phosphonato-3-sulfonatolactate(4-) + H2O <=> (R)-3-sulfolactate + phosphate in the intracellular. (R)-2-phospho-3-sulfolactate phosphohydrolase (EC 3.1.3.71), encoded by Fnod_0473 or MetaCyc_GC5M_481_MONOMER.
- H2O + O-phospho-L-serine <=> L-serine + phosphate in the intracellular. O-phospho-L-serine phosphohydrolase (EC 3.1.3.2, 3.1.3.26, 3.1.3.3, 3.1.3.8), no gene assigned.
- (6R)-5,10-methylenetetrahydrofolate + H2O + glycine <=> L-serine + (6S)-5,6,7,8-tetrahydrofolate in the intracellular. 5,10-Methylenetetrahydrofolate:glycine hydroxymethyltransferase (EC 2.1.2.1), encoded by Fnod_0085 or Fnod_0976 or MetaCyc_GC5M_87_MONOMER.
- H2O + glycine + 5,10-methylenetetrahydromethanopterin(3-) <=> L-serine + 5,6,7,8-tetrahydromethanopterin(3-) in the intracellular. 5,10-methylenetetrahydromethanopterin:glycine hydroxymethyltransferase (EC 2.1.2.-, 2.1.2.1), encoded by Fnod_0085.
- L-serine + glyoxylate <=> glycine + 3-hydroxypyruvate in the intracellular. L-Serine:glyoxylate aminotransferase (EC 2.6.1.45), encoded by Fnod_0085 or MetaCyc_GC5M_106_MONOMER.
- 2-oxoglutarate + O-phospho-L-serine <=> 3-phospho-hydroxypyruvate + L-glutamate in the intracellular. 3-Phosphoserine:2-oxoglutarate aminotransferase (EC 2.6.1.52), encoded by MetaCyc_GC5M_106_MONOMER.